Phenylalanine, tyrosine and tryptophan biosynthesis in Yarrowia lipolytica
Subsystem of v4.1.2 (Halion1/dFBA-Y.lipo), a genome-scale metabolic model of Yarrowia lipolytica. It holds 35 reactions and 20 genes.

1. 2-deoxy-D-arabino-heptulosonate 7-phosphate synthetase (y000020), EC 2.5.1.54
   D-erythrose 4-phosphate + H2O + phosphoenolpyruvate → 7-phospho-2-dehydro-3-deoxy-D-arabino-heptonic acid + phosphate  (mitochondrion)
   Genes: YALI0B20020g or YALI0C06952g

2. 3-deoxy-D-arabino-heptulosonate 7-phosphate synthetase (y000042), EC 2.5.1.54
   D-erythrose 4-phosphate + H2O + phosphoenolpyruvate → 7-phospho-2-dehydro-3-deoxy-D-arabino-heptonic acid + phosphate  (cytoplasm)
   Genes: YALI0B20020g or YALI0C06952g
   Evidence: PMID 2880280
   Note: Reaction included due to orthology and bidirectional BLAST with S. cerevisiae gene, added by getModelFromHomology

3. 3-dehydroquinate synthase (y000040), EC 1.1.1.25, 2.5.1.19, 2.7.1.71, 4.2.1.10, 4.2.3.4
   7-phospho-2-dehydro-3-deoxy-D-arabino-heptonic acid → 3-dehydroquinate + phosphate  (cytoplasm)
   Genes: YALI0F12639g
   Evidence: PMID 6355828
   Note: Reaction included due to orthology and bidirectional BLAST with S. cerevisiae gene, added by getModelFromHomology

4. 3-dehydroquinate dehydratase (y000039), EC 1.1.1.25, 2.5.1.19, 2.7.1.71, 4.2.1.10, 4.2.3.4
   3-dehydroquinate → 3-dehydroshikimate + H2O  (cytoplasm)
   Genes: YALI0F12639g
   Note: Reaction included due to orthology and bidirectional BLAST with S. cerevisiae gene, added by getModelFromHomology

5. shikimate dehydrogenase (y000996), EC 1.1.1.25, 2.5.1.19, 2.7.1.71, 4.2.1.10, 4.2.3.4
   3-dehydroshikimate + H+ + NADPH → NADP(+) + shikimate  (cytoplasm)
   Genes: YALI0F12639g
   Evidence: PMID 6355828
   Note: Reaction included due to orthology and bidirectional BLAST with S. cerevisiae gene, added by getModelFromHomology

6. prephenate dehydrogenase (NADP) (y000939), EC 1.3.1.13
   NADP(+) + prephenate → 3-(4-hydroxyphenyl)pyruvate + CO2 + NADPH  (cytoplasm)
   Genes: YALI0F17644g
   Evidence: PMID 2697638
   Note: Reaction included due to orthology and bidirectional BLAST with S. cerevisiae gene, added by getModelFromHomology

7. tyrosine transaminase (y001063), EC 2.6.1.39, 2.6.1.57
   3-(4-hydroxyphenyl)pyruvate + L-glutamate ⇌ 2-oxoglutarate + L-tyrosine  (cytoplasm)
   Genes: YALI0E20977g
   Evidence: PMID 9491082, 9491083
   Note: Reaction included due to orthology and bidirectional BLAST with S. cerevisiae gene, added by getModelFromHomology

8. 2-aminoadipate transaminase (y000018), EC 2.6.1.39, 2.6.1.57, 2.6.1.7
   2-oxoadipic acid + L-glutamate ⇌ 2-oxoglutarate + L-2-aminoadipate  (cytoplasm)
   Genes: YALI0E08360g or YALI0E20977g or YALI0E28787g
   Evidence: PMID 10714900, 19342587
   Note: Reaction included due to orthology and bidirectional BLAST with S. cerevisiae gene, added by getModelFromHomology

9. aspartate transaminase (y000216), EC 2.6.1.1
   2-oxoglutarate + L-aspartate ⇌ L-glutamate + oxaloacetate  (cytoplasm)
   Genes: YALI0B02178g or YALI0F29337g
   Evidence: PMID 1859361
   Note: Reaction included due to bidirectional BLAST with S. cerevisiae gene, added by getModelFromHomology

10. histidinol-phosphate transaminase (y000538), EC 2.6.1.9
   3-(imidazol-4-yl)-2-oxopropyl dihydrogen phosphate + L-glutamate → 2-oxoglutarate + L-histidinol phosphate  (cytoplasm)
   Genes: YALI0E01254g
   Note: Reaction included due to orthology and bidirectional BLAST with S. cerevisiae gene, added by getModelFromHomology

11. L-erythro-4-hydroxyglutamate:2-oxoglutarate aminotransferase (y000681), EC 2.6.1.1
   2-oxoglutarate + erythro-4-hydroxy-L-glutamic acid → L-glutamate + 4-hydroxy-2-oxoglutarate  (cytoplasm)
   Genes: YALI0B02178g or YALI0F29337g
   Note: Reaction included due to bidirectional BLAST with S. cerevisiae gene, added by getModelFromHomology

12. phenylalanine transaminase (y000851), EC 2.6.1.39, 2.6.1.57
   2-oxoglutarate + L-phenylalanine ⇌ keto-phenylpyruvate + L-glutamate  (cytoplasm)
   Genes: YALI0E20977g
   Evidence: PMID 9491082, 9491083
   Note: Reaction included due to orthology and bidirectional BLAST with S. cerevisiae gene, added by getModelFromHomology

13. phenylalanine transaminase (y002117), EC 2.6.1.57, 2.6.1.7
   L-phenylalanine + pyruvate ⇌ keto-phenylpyruvate + L-alanine  (cytoplasm)
   Genes: YALI0C05258g
   Evidence: PMID 9491082, 9491083
   Note: Reaction included due to orthology with S. cerevisiae gene, added by getModelFromHomology

14. tryptophan transaminase (y002118), EC 2.6.1.57, 2.6.1.7
   keto-phenylpyruvate + L-tryptophan → indole-3-pyruvate + L-phenylalanine  (cytoplasm)
   Genes: YALI0C05258g
   Evidence: PMID 9491082, 9491083
   Note: Reaction included due to orthology with S. cerevisiae gene, added by getModelFromHomology

15. tyrosine transaminase (y002119), EC 2.6.1.57, 2.6.1.7
   3-(4-hydroxyphenyl)pyruvate + L-alanine ⇌ L-tyrosine + pyruvate  (cytoplasm)
   Genes: YALI0C05258g
   Evidence: PMID 9491082, 9491083
   Note: Reaction included due to orthology with S. cerevisiae gene, added by getModelFromHomology

16. tryptophan transaminase (y001056), EC 2.6.1.39, 2.6.1.57
   2-oxoglutarate + L-tryptophan → indole-3-pyruvate + L-glutamate  (cytoplasm)
   Genes: YALI0E20977g
   Evidence: PMID 9491082, 9491083
   Note: Reaction included due to orthology and bidirectional BLAST with S. cerevisiae gene, added by getModelFromHomology

17. 4-hydroxyphenylpyruvate dioxygenase (y300035), EC 1.13.11.27
   3-(4-hydroxyphenyl)pyruvate + oxygen → CO2 + homogentisate  (cytoplasm)
   Genes: YALI0B21846g
   Note: Manual curation from iYali4

18. homogentisate 1,2-dioxygenase (y300036), EC 1.13.11.5
   oxygen + homogentisate → H+ + 4-maleyl-acetoacetate  (cytoplasm)
   Note: Manual curation from iYali4

19. maleylacetoacetate isomerase (y300037), EC 5.2.1.2
   4-maleyl-acetoacetate ⇌ 4-fumaryl-acetoacetate  (cytoplasm)
   Note: Manual curation from iYali4

20. fumarylacetoacetase (y300038), EC 3.7.1.2
   H2O + 4-fumaryl-acetoacetate → fumarate + H+ + acetoacetate  (cytoplasm)
   Note: Manual curation from iYali4

21. shikimate kinase (y000997), EC 1.1.1.25, 2.5.1.19, 2.7.1.71, 4.2.1.10, 4.2.3.4
   ATP + shikimate → 3-phosphoshikimic acid + ADP + H+  (cytoplasm)
   Genes: YALI0F12639g
   Evidence: PMID 6355828
   Note: Reaction included due to orthology and bidirectional BLAST with S. cerevisiae gene, added by getModelFromHomology

22. 3-phosphoshikimate 1-carboxyvinyltransferase (y000065), EC 1.1.1.25, 2.5.1.19, 2.7.1.71, 4.2.1.10, 4.2.3.4
   3-phosphoshikimic acid + phosphoenolpyruvate → 5-O-(1-carboxyvinyl)-3-phosphoshikimic acid + phosphate  (cytoplasm)
   Genes: YALI0F12639g
   Evidence: PMID 6355828
   Note: Reaction included due to orthology and bidirectional BLAST with S. cerevisiae gene, added by getModelFromHomology

23. chorismate synthase (y000279), EC 4.2.3.5
   5-O-(1-carboxyvinyl)-3-phosphoshikimic acid → chorismate + phosphate  (cytoplasm)
   Genes: YALI0D17930g
   Evidence: PMID 8971708
   Note: Reaction included due to orthology and bidirectional BLAST with S. cerevisiae gene, added by getModelFromHomology

24. anthranilate synthase (y000203), EC 4.1.3.27
   chorismate + L-glutamine → anthranilate + H+ + L-glutamate + pyruvate  (cytoplasm)
   Genes: YALI0E14751g and YALI0D11110g
   Evidence: PMID 8001582
   Note: Reaction included due to orthology and bidirectional BLAST with S. cerevisiae gene, added by getModelFromHomology

25. anthranilate phosphoribosyltransferase (y000202), EC 2.4.2.18
   anthranilate + PRPP → diphosphate + N-(5-phospho-beta-D-ribosyl)anthranilate  (cytoplasm)
   Genes: YALI0D27170g
   Note: Reaction included due to orthology and bidirectional BLAST with S. cerevisiae gene, added by getModelFromHomology

26. phosphoribosylanthranilate isomerase (y000913), EC 5.3.1.24
   N-(5-phospho-beta-D-ribosyl)anthranilate → 1-(2-carboxyphenylamino)-1-deoxy-D-ribulose 5-phosphate  (cytoplasm)
   Genes: YALI0B07667g
   Evidence: PMID 348687
   Note: Reaction included due to bidirectional BLAST with S. cerevisiae gene, added by getModelFromHomology

27. indole-3-glycerol-phosphate synthase (y000566), EC 4.1.1.48, 4.1.3.27
   1-(2-carboxyphenylamino)-1-deoxy-D-ribulose 5-phosphate + H+ → 1-C-(indol-3-yl)glycerol 3-phosphate + CO2 + H2O  (cytoplasm)
   Genes: YALI0D11110g
   Evidence: PMID 6323449
   Note: Reaction included due to orthology and bidirectional BLAST with S. cerevisiae gene, added by getModelFromHomology

28. tryptophan synthase (indoleglycerol phosphate) (y001055), EC 4.2.1.20
   1-C-(indol-3-yl)glycerol 3-phosphate + L-serine → glyceraldehyde 3-phosphate + H2O + L-tryptophan  (cytoplasm)
   Genes: YALI0F24893g
   Evidence: PMID 6342605
   Note: Reaction included due to orthology and bidirectional BLAST with S. cerevisiae gene, added by getModelFromHomology

29. chorismate mutase (y000278), EC 5.4.99.5
   chorismate → prephenate  (cytoplasm)
   Genes: YALI0E17479g
   Evidence: PMID 3027508
   Note: Reaction included due to orthology and bidirectional BLAST with S. cerevisiae gene, added by getModelFromHomology

30. prephenate dehydratase (y000938), EC 4.2.1.51
   H+ + prephenate → CO2 + H2O + keto-phenylpyruvate  (cytoplasm)
   Genes: YALI0B17336g
   Evidence: PMID 7502583
   Note: Reaction included due to orthology with S. cerevisiae gene, added by getModelFromHomology

31. aspartate transaminase (y000217), EC 2.6.1.1
   L-glutamate + oxaloacetate → 2-oxoglutarate + L-aspartate  (mitochondrion)
   Genes: YALI0B02178g or YALI0F29337g
   Evidence: PMID 1482685
   Note: Reaction included due to orthology with S. cerevisiae gene

32. L-erythro-4-hydroxyglutamate:2-oxoglutarate aminotransferase (y000682), EC 2.6.1.1
   2-oxoglutarate + erythro-4-hydroxy-L-glutamic acid → L-glutamate + 4-hydroxy-2-oxoglutarate  (mitochondrion)
   Genes: YALI0B02178g or YALI0F29337g
   Note: Reaction included due to orthology with S. cerevisiae gene

33. aspartate transaminase (y000218), EC 2.6.1.1
   2-oxoglutarate + L-aspartate ⇌ L-glutamate + oxaloacetate  (peroxisome)
   Genes: YALI0B02178g or YALI0F29337g
   Evidence: PMID 9288922
   Note: Reaction included due to bidirectional BLAST with S. cerevisiae gene, added by getModelFromHomology

34. tyrosine transaminase (y001065), EC 2.6.1.1
   3-(4-hydroxyphenyl)pyruvate + L-glutamate → 2-oxoglutarate + L-tyrosine  (peroxisome)
   Genes: YALI0B02178g or YALI0F29337g
   Note: Reaction included due to bidirectional BLAST with S. cerevisiae gene, added by getModelFromHomology

35. L-erythro-4-hydroxyglutamate:2-oxoglutarate aminotransferase (y000683), EC 2.6.1.1
   2-oxoglutarate + erythro-4-hydroxy-L-glutamic acid → 4-hydroxy-2-oxoglutarate + L-glutamate  (peroxisome)
   Genes: YALI0B02178g or YALI0F29337g
   Note: Reaction included due to bidirectional BLAST with S. cerevisiae gene, added by getModelFromHomology